Pathway: Microbial metabolism in diverse environments - Methylocystis bryophila (part 2 of 2)
KEGG pathway mbry01120
Organism: Methylocystis bryophila (Prokaryotes > Bacteria > Alphaproteobacteria > Methylocystis)
Projected from a reference pathway through KEGG orthologs, so not all of it need apply to this organism.

Further reactions:
* Acetaldehyde <=> Acetate. Acetaldehyde + NAD+ + H2O <=> Acetate + NADH + H+ (R00710, EC 1.2.1.3). Catalysed by aldehyde dehydrogenase (NAD+): B1812_01610.
* Acetaldehyde <=> Acetate. Acetaldehyde + NADP+ + H2O <=> Acetate + NADPH + H+ (R00711, EC 1.2.1.-). Catalysed by aldehyde dehydrogenase: B1812_07075, B1812_13450.
* Acetylene <=> Ethylene. Acetylene + Reduced ferredoxin + 2 H+ + ATP + H2O <=> Ethylene + Oxidized ferredoxin + ADP + Orthophosphate (R05496, EC 1.18.6.1). Catalysed by nitrogenase molybdenum-iron protein alpha chain: B1812_08120; nitrogenase iron protein NifH: B1812_06620, B1812_07920, B1812_08125; nitrogenase molybdenum-iron protein beta chain: B1812_08115.
* Glycolate <=> Glyoxylate. Glycolate + Oxygen <=> Glyoxylate + Hydrogen peroxide (R00475, EC 1.1.3.15). Catalysed by glycolate dehydrogenase FAD-linked subunit: B1812_02130; glycolate dehydrogenase FAD-binding subunit: B1812_02125; glycolate dehydrogenase iron-sulfur subunit: B1812_02120.
* Glycolate <=> Glyoxylate. Glycolate + Acceptor <=> Glyoxylate + Reduced acceptor (R00476, EC 1.1.99.14). Catalysed by glycolate dehydrogenase FAD-linked subunit: B1812_02130; glycolate dehydrogenase FAD-binding subunit: B1812_02125; glycolate dehydrogenase iron-sulfur subunit: B1812_02120.
* Glycolate <=> Glyoxylate. Glycolate + NAD+ <=> Glyoxylate + NADH + H+ (R00717, EC 1.1.1.26, 1.1.1.29). Catalysed by glyoxylate reductase: B1812_12520; glycerate dehydrogenase: B1812_17510.
* Fumarate + Acetoacetate <=> 4-Fumarylacetoacetate. Acetoacetate + Fumarate <=> 4-Fumarylacetoacetate + H2O (R01364, EC 3.7.1.2). Catalysed by fumarylacetoacetate (FAA) hydrolase: B1812_16365.
* Pyruvate <=> Phosphoenolpyruvate. ATP + Pyruvate <=> ADP + Phosphoenolpyruvate (R00200, EC 2.7.1.40). Catalysed by pyruvate kinase: B1812_06770, B1812_06945.
* Pyruvate <=> Acetyl-CoA. Pyruvate + CoA + NAD+ <=> Acetyl-CoA + CO2 + NADH + H+ (R00209, EC 1.2.1.104). Catalysed by pyruvate dehydrogenase E1 component subunit alpha: B1812_18235; pyruvate dehydrogenase E1 component subunit beta: B1812_18230; dihydrolipoyl dehydrogenase: B1812_15670, B1812_17770; pyruvate dehydrogenase E2 component (dihydrolipoyllysine-residue acetyltransferase): B1812_10465.
* Succinate semialdehyde <=> Succinate. Succinate semialdehyde + NAD+ + H2O <=> Succinate + NADH + H+ (R00713, EC 1.2.1.16). Catalysed by succinate-semialdehyde dehydrogenase / glutarate-semialdehyde dehydrogenase: gabD.
* Succinate semialdehyde <=> Succinate. Succinate semialdehyde + NADP+ + H2O <=> Succinate + NADPH + H+ (R00714, EC 1.2.1.16, 1.2.1.79). Catalysed by succinate-semialdehyde dehydrogenase / glutarate-semialdehyde dehydrogenase: gabD.
* (S)-3-Hydroxybutanoyl-CoA <=> Acetoacetyl-CoA. (S)-3-Hydroxybutanoyl-CoA + NADP+ <=> Acetoacetyl-CoA + NADPH + H+ (R01976, EC 1.1.1.157). Catalysed by 3-hydroxybutyryl-CoA dehydrogenase: B1812_04170, B1812_19425.
* L-Glutamate <=> L-Glutamine. 2 L-Glutamate + 2 Oxidized ferredoxin <=> L-Glutamine + 2-Oxoglutarate + 2 Reduced ferredoxin + 2 H+ (R00021, EC 1.4.7.1). Catalysed by glutamate synthase (ferredoxin): B1812_00470.
* L-Glutamate <=> L-Glutamine. 2 L-Glutamate + NADP+ <=> L-Glutamine + 2-Oxoglutarate + NADPH + H+ (R00114, EC 1.4.1.13). Catalysed by glutamate synthase (NADPH) small chain: gltD.
* L-Glutamate <=> 2-Oxoglutarate. L-Glutamate + NAD+ + H2O <=> 2-Oxoglutarate + Ammonia + NADH + H+ (R00243, EC 1.4.1.2). Catalysed by glutamate dehydrogenase: B1812_16445.
* 2-Oxoglutarate <=> Succinyl-CoA. 2-Oxoglutarate + CoA + NAD+ <=> Succinyl-CoA + CO2 + NADH + H+ (R08549, EC 1.2.1.105). Catalysed by 2-oxoglutarate dehydrogenase E1 component: B1812_11095; dihydrolipoyl dehydrogenase: B1812_15670, B1812_17770; 2-oxoglutarate dehydrogenase E2 component (dihydrolipoamide succinyltransferase): B1812_10790.
* L-Glutamate <=> L-Glutamyl-tRNA(Glu). tRNA(Glu) + L-Glutamate + ATP <=> L-Glutamyl-tRNA(Glu) + Diphosphate + AMP (R05578, EC 6.1.1.17). Catalysed by glutamyl-tRNA synthetase: B1812_11625, B1812_12675.
* (S)-4-Amino-5-oxopentanoate <=> 5-Aminolevulinate. 5-Aminolevulinate <=> (S)-4-Amino-5-oxopentanoate (R02272, EC 5.4.3.8). Catalysed by glutamate-1-semialdehyde 2,1-aminomutase: B1812_16215.
* 5-Aminolevulinate <=> Porphobilinogen. 2 5-Aminolevulinate <=> Porphobilinogen + 2 H2O (R00036, EC 4.2.1.24). Catalysed by porphobilinogen synthase: B1812_17825.
* Porphobilinogen <=> Hydroxymethylbilane. 4 Porphobilinogen + H2O <=> Hydroxymethylbilane + 4 Ammonia (R00084, EC 2.5.1.61). Catalysed by hydroxymethylbilane synthase: B1812_05030.
* Hydroxymethylbilane <=> Uroporphyrinogen III. Hydroxymethylbilane <=> Uroporphyrinogen III + H2O (R03165, EC 4.2.1.75). Catalysed by uroporphyrinogen-III synthase: B1812_05025.
* Uroporphyrinogen III <=> Precorrin 2. 2 S-Adenosyl-L-methionine + Uroporphyrinogen III <=> 2 S-Adenosyl-L-homocysteine + Precorrin 2 (R03194, EC 2.1.1.107). Catalysed by uroporphyrin-III C-methyltransferase / precorrin-2 dehydrogenase / sirohydrochlorin ferrochelatase: B1812_08875.
* Precorrin 2 <=> Sirohydrochlorin. Precorrin 2 + NAD+ <=> Sirohydrochlorin + NADH + H+ (R03947, EC 1.3.1.76). Catalysed by uroporphyrin-III C-methyltransferase / precorrin-2 dehydrogenase / sirohydrochlorin ferrochelatase: B1812_08875.
* 3-Phospho-D-glycerate <=> 3-Phosphonooxypyruvate. 3-Phospho-D-glycerate + NAD+ <=> 3-Phosphonooxypyruvate + NADH + H+ (R01513, EC 1.1.1.95). Catalysed by D-3-phosphoglycerate dehydrogenase / 2-oxoglutarate reductase: B1812_08315, B1812_18890.
* D-Fructose 6-phosphate <=> D-Erythrose 4-phosphate. D-Fructose 6-phosphate + Orthophosphate <=> Acetyl phosphate + D-Erythrose 4-phosphate + H2O (R00761, EC 4.1.2.22). Catalysed by xylulose-5-phosphate/fructose-6-phosphate phosphoketolase: B1812_18100.
* D-Fructose 6-phosphate <=> D-Fructose 1,6-bisphosphate. Diphosphate + D-Fructose 6-phosphate <=> Orthophosphate + D-Fructose 1,6-bisphosphate (R00764, EC 2.7.1.90). Catalysed by ATP-dependent phosphofructokinase / diphosphate-dependent phosphofructokinase: B1812_09340.
* D-Ribose 5-phosphate <=> 5-Phospho-alpha-D-ribose 1-diphosphate. ATP + D-Ribose 5-phosphate <=> AMP + 5-Phospho-alpha-D-ribose 1-diphosphate (R01049, EC 2.7.6.1). Catalysed by ribose-phosphate pyrophosphokinase: B1812_03000, B1812_05065.
* L-Serine <=> O-Acetyl-L-serine. L-Serine + Acetyl-CoA <=> O-Acetyl-L-serine + CoA (R00586, EC 2.3.1.30). Catalysed by serine O-acetyltransferase: B1812_05645, B1812_07900, B1812_09455, B1812_18865.
* Hydrogen sulfide + O-Acetyl-L-serine <=> Acetate + L-Cysteine. O-Acetyl-L-serine + Hydrogen sulfide <=> L-Cysteine + Acetate (R00897, EC 2.5.1.47). Catalysed by cysteine synthase: B1812_04185, B1812_18885, B1812_20270.
* L-Serine <=> 5,10-Methylenetetrahydromethanopterin. L-Serine + 5,6,7,8-Tetrahydromethanopterin <=> 5,10-Methylenetetrahydromethanopterin + Glycine + H2O (R09099, EC 2.1.2.1). Catalysed by glycine hydroxymethyltransferase: B1812_07245, glyA.
* 5,10-Methylenetetrahydromethanopterin <=> 5,10-Methenyltetrahydromethanopterin. 5,10-Methylenetetrahydromethanopterin + NADP+ <=> 5,10-Methenyltetrahydromethanopterin + NADPH (R08059, EC 1.5.1.-). Catalysed by methylenetetrahydrofolate/methylenetetrahydromethanopterin dehydrogenase (NADP+): B1812_17515; methylene-tetrahydromethanopterin dehydrogenase: B1812_17885.
* 2-Phospho-D-glycerate <=> 3-Phospho-D-glycerate (R01518, EC 5.4.2.11). Catalysed by 2,3-bisphosphoglycerate-dependent phosphoglycerate mutase: B1812_08650; 2,3-bisphosphoglycerate-dependent phosphoglycerate mutase: B1812_20140.
* alpha-D-Glucose 6-phosphate <=> beta-D-Fructose 6-phosphate (R02740, EC 5.3.1.9). Catalysed by glucose-6-phosphate isomerase: B1812_03175; transaldolase / glucose-6-phosphate isomerase: B1812_07720.
* Homogentisate <=> 4-Maleylacetoacetate. Homogentisate + Oxygen <=> 4-Maleylacetoacetate (R02519, EC 1.13.11.5). Catalysed by homogentisate 1,2-dioxygenase: B1812_16360.
* 4-Maleylacetoacetate <=> 4-Fumarylacetoacetate (R03181, EC 5.2.1.2). Catalysed by maleylacetoacetate isomerase: B1812_16350.
* 3-Fumarylpyruvate <=> Fumarate + Pyruvate. 3-Fumarylpyruvate + H2O <=> Fumarate + Pyruvate (R01085, EC 3.7.1.20). Catalysed by fumarylpyruvate hydrolase: B1812_07570.
* Formate <=> CO2. Formate + NAD+ <=> H+ + CO2 + NADH (R00519, EC 1.17.1.9). Catalysed by formate dehydrogenase: B1812_11270; formate dehydrogenase major subunit: B1812_11280, B1812_20185; formate dehydrogenase iron-sulfur subunit: B1812_20190; formate dehydrogenase subunit delta: B1812_20170, B1812_20175; formate dehydrogenase subunit gamma: B1812_20195.
* Formylmethanofuran <=> Formate. Formylmethanofuran + H2O <=> Formate + Methanofuran (R08060, EC 1.2.7.12). Catalysed by formylmethanofuran dehydrogenase subunit A: B1812_13890, B1812_16140; formylmethanofuran dehydrogenase subunit B: B1812_16135; formylmethanofuran dehydrogenase subunit C: B1812_16150.
* Formaldehyde <=> 5,10-Methylenetetrahydromethanopterin. 5,6,7,8-Tetrahydromethanopterin + Formaldehyde <=> 5,10-Methylenetetrahydromethanopterin + H2O (R08058, EC 4.2.1.147). Catalysed by 5,6,7,8-tetrahydromethanopterin hydro-lyase: B1812_14735, B1812_14740, B1812_18000.
* Toluene <=> 3-Cresol. Toluene + Oxygen + NADPH + H+ <=> 3-Cresol + NADP+ + H2O (R03562, EC 1.14.13.-). Catalysed by toluene monooxygenase system ferredoxin subunit: B1812_07855.
* Toluene <=> 4-Cresol. Toluene + NADH + H+ + Oxygen <=> 4-Cresol + NAD+ + H2O (R05666, EC 1.14.13.236). Catalysed by toluene monooxygenase system ferredoxin subunit: B1812_07855.
* L-Aspartate 4-semialdehyde <=> (2S,4S)-4-Hydroxy-2,3,4,5-tetrahydrodipicolinate. L-Aspartate 4-semialdehyde + Pyruvate <=> (2S,4S)-4-Hydroxy-2,3,4,5-tetrahydrodipicolinate + H2O (R10147, EC 4.3.3.7). Catalysed by 4-hydroxy-tetrahydrodipicolinate synthase: B1812_00340, B1812_13785.
* 3-Hydroxypimeloyl-CoA <=> 3-Oxopimeloyl-CoA. 3-Hydroxypimeloyl-CoA + NAD+ <=> 3-Oxopimeloyl-CoA + NADH + H+ (R05305, EC 1.1.1.35). Catalysed by 3-hydroxyacyl-CoA dehydrogenase / enoyl-CoA hydratase / 3-hydroxybutyryl-CoA epimerase: B1812_13225.
* Ammonia <=> L-Glutamine. ATP + L-Glutamate + Ammonia <=> ADP + Orthophosphate + L-Glutamine (R00253, EC 6.3.1.2). Catalysed by glutamine synthetase: B1812_03860.
* Acrylic acid <=> Acrylamide. Acrylic acid + Ammonia <=> Acrylamide + H2O (R05551, EC 3.5.1.4). Catalysed by amidase: B1812_17615.
* 3'-Phosphoadenylyl sulfate <=> Adenylyl sulfate. 3'-Phosphoadenylyl sulfate + H2O <=> Adenylyl sulfate + Orthophosphate (R00508, EC 3.1.3.7). Catalysed by 3'(2'), 5'-bisphosphate nucleotidase: B1812_11865.
* O-Succinyl-L-homoserine + Hydrogen sulfide <=> L-Homocysteine + Succinate (R01288, EC 2.5.1.-). Catalysed by O-succinylhomoserine sulfhydrylase: B1812_12235.
* Hydrogen sulfide <=> Polysulfide. n Hydrogen sulfide + n Quinone <=> Polysulfide + n Hydroquinone (R10152, EC 1.8.5.4). Catalysed by sulfide:quinone oxidoreductase: B1812_04910.
* Methanethiol <=> Hydrogen sulfide. Methanethiol + Oxygen + H2O <=> Hydrogen sulfide + Formaldehyde + Hydrogen peroxide (R01851, EC 1.8.3.4). Catalysed by methanethiol oxidase: B1812_14370.
* Nitrogen <=> Ammonia. 16 ATP + Nitrogen + 8 Reduced ferredoxin + 8 H+ + 16 H2O <=> 16 Orthophosphate + 16 ADP + 8 Oxidized ferredoxin + 2 Ammonia + Hydrogen (R05185, EC 1.18.6.1). Catalysed by nitrogenase molybdenum-iron protein alpha chain: B1812_08120; nitrogenase iron protein NifH: B1812_06620, B1812_07920, B1812_08125; nitrogenase molybdenum-iron protein beta chain: B1812_08115.
* Thiosulfate <=> Sulfite. Thiosulfate + Cyanide ion <=> Sulfite + Thiocyanate (R01931, EC 2.8.1.1). Catalysed by thiosulfate/3-mercaptopyruvate sulfurtransferase: B1812_03870, sseA (B1812_08070).
* D-Glucose 1-phosphate <=> UDP-glucose. UTP + D-Glucose 1-phosphate <=> Diphosphate + UDP-glucose (R00289, EC 2.7.7.9). Catalysed by UTP--glucose-1-phosphate uridylyltransferase: B1812_09590.
* UDP-glucose <=> UDP-glucuronate. UDP-glucose + H2O + 2 NAD+ <=> UDP-glucuronate + 2 NADH + 2 H+ (R00286, EC 1.1.1.22). Catalysed by UDPglucose 6-dehydrogenase: B1812_01770.
* O-Phospho-L-serine <=> L-Serine. O-Phospho-L-serine + H2O <=> L-Serine + Orthophosphate (R00582, EC 3.1.3.3). Catalysed by phosphoserine phosphatase: B1812_08300.
* Ethanol <=> Acetaldehyde. Ethanol + NADP+ <=> Acetaldehyde + NADPH + H+ (R00746, EC 1.1.1.2). Catalysed by alcohol dehydrogenase (NADP+): B1812_03385.
* Ethanol <=> Acetaldehyde. Ethanol + NAD+ <=> Acetaldehyde + NADH + H+ (R00754, EC 1.1.1.1). Catalysed by alcohol dehydrogenase, propanol-preferring: B1812_18345.
* D-Fructose 1-phosphate <=> Glycerone phosphate. D-Fructose 1-phosphate <=> Glycerone phosphate + D-Glyceraldehyde (R02568, EC 4.1.2.13). Catalysed by fructose-bisphosphate aldolase, class I: B1812_09170; fructose-bisphosphate aldolase, class II: B1812_11395.
* beta-D-Glucose <=> beta-D-Glucose 6-phosphate. ATP + beta-D-Glucose <=> ADP + beta-D-Glucose 6-phosphate (R01600, EC 2.7.1.2). Catalysed by glucokinase: B1812_15765.
* alpha-D-Glucose <=> alpha-D-Glucose 6-phosphate. ATP + alpha-D-Glucose <=> ADP + alpha-D-Glucose 6-phosphate (R01786, EC 2.7.1.2). Catalysed by glucokinase: B1812_15765.
* D-Glucose 1-phosphate <=> alpha-D-Glucose 6-phosphate (R00959, EC 5.4.2.2). Catalysed by phosphomannomutase / phosphoglucomutase: B1812_02305.
* Benzoyl phosphate <=> Benzoate. Benzoyl phosphate + H2O <=> Benzoate + Orthophosphate (R01421, EC 3.6.1.7). Catalysed by acylphosphatase: B1812_12990.
* Pyridoxine <=> Pyridoxal. Pyridoxine + NADP+ <=> Pyridoxal + NADPH + H+ (R01708, EC 1.1.1.65). Catalysed by pyridoxine 4-dehydrogenase: B1812_13700.
* Pyridoxamine <=> Pyridoxal. Pyridoxamine + H2O + Oxygen <=> Pyridoxal + Ammonia + Hydrogen peroxide (R01710, EC 1.4.3.5). Catalysed by pyridoxamine 5'-phosphate oxidase: B1812_18475.
* Pyridoxine <=> Pyridoxal. Pyridoxine + Oxygen <=> Pyridoxal + Hydrogen peroxide (R01711, EC 1.4.3.5). Catalysed by pyridoxamine 5'-phosphate oxidase: B1812_18475.
* L-Homoserine <=> O-Phospho-L-homoserine. ATP + L-Homoserine <=> ADP + O-Phospho-L-homoserine (R01771, EC 2.7.1.39). Catalysed by homoserine kinase type II: B1812_05215.
* O-Phospho-L-homoserine <=> L-Threonine. O-Phospho-L-homoserine + H2O <=> L-Threonine + Orthophosphate (R01466, EC 4.2.3.1). Catalysed by threonine synthase: B1812_00100.
* L-Homoserine <=> L-Aspartate 4-semialdehyde. L-Homoserine + NAD+ <=> L-Aspartate 4-semialdehyde + NADH + H+ (R01773, EC 1.1.1.3). Catalysed by homoserine dehydrogenase: B1812_00960.
* L-Homoserine <=> L-Aspartate 4-semialdehyde. L-Homoserine + NADP+ <=> L-Aspartate 4-semialdehyde + NADPH + H+ (R01775, EC 1.1.1.3). Catalysed by homoserine dehydrogenase: B1812_00960.
* L-Homoserine <=> O-Succinyl-L-homoserine. Succinyl-CoA + L-Homoserine <=> CoA + O-Succinyl-L-homoserine (R01777, EC 2.3.1.46). Catalysed by homoserine O-acetyltransferase/O-succinyltransferase: B1812_12630; homoserine O-succinyltransferase/O-acetyltransferase: B1812_09300.
* N-Succinyl-LL-2,6-diaminoheptanedioate <=> LL-2,6-Diaminoheptanedioate. N-Succinyl-LL-2,6-diaminoheptanedioate + H2O <=> Succinate + LL-2,6-Diaminoheptanedioate (R02734, EC 3.5.1.18). Catalysed by succinyl-diaminopimelate desuccinylase: B1812_02270.
* LL-2,6-Diaminoheptanedioate <=> meso-2,6-Diaminoheptanedioate (R02735, EC 5.1.1.7). Catalysed by diaminopimelate epimerase: B1812_00195.
* meso-2,6-Diaminoheptanedioate <=> L-Lysine. meso-2,6-Diaminoheptanedioate <=> L-Lysine + CO2 (R00451, EC 4.1.1.20). Catalysed by diaminopimelate decarboxylase: B1812_04985.
* Vanillate <=> 3,4-Dihydroxybenzoate. Vanillate + Oxygen + NADH + H+ <=> 3,4-Dihydroxybenzoate + NAD+ + H2O + Formaldehyde (R05274, EC 1.14.13.82). Catalysed by vanillate monooxygenase ferredoxin subunit: B1812_07825.
* 2-Carboxy-2,5-dihydro-5-oxofuran-2-acetate <=> 2-Oxo-2,3-dihydrofuran-5-acetate. 2-Carboxy-2,5-dihydro-5-oxofuran-2-acetate <=> 2-Oxo-2,3-dihydrofuran-5-acetate + CO2 (R03470, EC 4.1.1.44). Catalysed by 4-carboxymuconolactone decarboxylase: B1812_19680.
* 3-Hydroxy-3-(4-methylpent-3-en-1-yl)glutaryl-CoA <=> 7-Methyl-3-oxo-6-octenoyl-CoA. 3-Hydroxy-3-(4-methylpent-3-en-1-yl)glutaryl-CoA <=> 7-Methyl-3-oxo-6-octenoyl-CoA + Acetate (R08090, EC 4.1.3.4). Catalysed by hydroxymethylglutaryl-CoA lyase: B1812_16400.
* (2E)-5-Methylhexa-2,4-dienoyl-CoA <=> 3-Hydroxy-5-methylhex-4-enoyl-CoA. (2E)-5-Methylhexa-2,4-dienoyl-CoA + H2O <=> 3-Hydroxy-5-methylhex-4-enoyl-CoA (R08093, EC 4.2.1.17). Catalysed by enoyl-CoA hydratase: B1812_05275; 3-hydroxyacyl-CoA dehydrogenase / enoyl-CoA hydratase / 3-hydroxybutyryl-CoA epimerase: B1812_13225.
* 3-Hydroxy-5-methylhex-4-enoyl-CoA <=> 5-Methyl-3-oxo-4-hexenoyl-CoA. 3-Hydroxy-5-methylhex-4-enoyl-CoA + NAD+ <=> 5-Methyl-3-oxo-4-hexenoyl-CoA + NADH + H+ (R08094, EC 1.1.1.35). Catalysed by 3-hydroxyacyl-CoA dehydrogenase / enoyl-CoA hydratase / 3-hydroxybutyryl-CoA epimerase: B1812_13225.
* (S)-Mandelate <=> (R)-Mandelate (R03791, EC 5.1.2.2). Catalysed by mandelate racemase: B1812_00545.
* (S)-4-Hydroxymandelate <=> (R)-4-Hydroxymandelate (R04161, EC 5.1.2.2). Catalysed by mandelate racemase: B1812_00545.
* O-Phospho-L-serine <=> 3-Phosphonooxypyruvate. O-Phospho-L-serine + 2-Oxoglutarate <=> 3-Phosphonooxypyruvate + L-Glutamate (R04173, EC 2.6.1.52). Catalysed by phosphoserine aminotransferase: B1812_08320.
* 2,3,4,5-Tetrahydrodipicolinate <=> (2S,4S)-4-Hydroxy-2,3,4,5-tetrahydrodipicolinate. 2,3,4,5-Tetrahydrodipicolinate + NAD+ + H2O <=> (2S,4S)-4-Hydroxy-2,3,4,5-tetrahydrodipicolinate + NADH + H+ (R04198, EC 1.17.1.8). Catalysed by 4-hydroxy-tetrahydrodipicolinate reductase: B1812_08655.
* 2,3,4,5-Tetrahydrodipicolinate <=> (2S,4S)-4-Hydroxy-2,3,4,5-tetrahydrodipicolinate. 2,3,4,5-Tetrahydrodipicolinate + NADP+ + H2O <=> (2S,4S)-4-Hydroxy-2,3,4,5-tetrahydrodipicolinate + NADPH + H+ (R04199, EC 1.17.1.8). Catalysed by 4-hydroxy-tetrahydrodipicolinate reductase: B1812_08655.
* Protoanemonin <=> cis-Acetylacrylate. Protoanemonin + H2O <=> cis-Acetylacrylate (R05510, EC 3.1.1.45). Catalysed by carboxymethylenebutenolidase: B1812_10340.
* 2,3,4,5-Tetrahydrodipicolinate <=> N-Succinyl-2-L-amino-6-oxoheptanedioate. Succinyl-CoA + 2,3,4,5-Tetrahydrodipicolinate + H2O <=> CoA + N-Succinyl-2-L-amino-6-oxoheptanedioate (R04365, EC 2.3.1.117). Catalysed by 2,3,4,5-tetrahydropyridine-2,6-dicarboxylate N-succinyltransferase: B1812_02260.
* N-Succinyl-LL-2,6-diaminoheptanedioate <=> N-Succinyl-2-L-amino-6-oxoheptanedioate. N-Succinyl-LL-2,6-diaminoheptanedioate + 2-Oxoglutarate <=> N-Succinyl-2-L-amino-6-oxoheptanedioate + L-Glutamate (R04475, EC 2.6.1.17). Catalysed by acetylornithine/N-succinyldiaminopimelate aminotransferase: B1812_12450.
* cis-4-Carboxymethylenebut-2-en-4-olide <=> 2-Maleylacetate. cis-4-Carboxymethylenebut-2-en-4-olide + H2O <=> 2-Maleylacetate (R03893, EC 3.1.1.45). Catalysed by carboxymethylenebutenolidase: B1812_10340.
* Chloroacetaldehyde <=> Chloroacetic acid. Chloroacetaldehyde + NAD+ + H2O <=> Chloroacetic acid + NADH + H+ (R05286, EC 1.2.1.3). Catalysed by aldehyde dehydrogenase (NAD+): B1812_01610.
* Chloroacetic acid <=> Glycolate. Chloroacetic acid + H2O <=> Glycolate + Hydrochloric acid (R05287, EC 3.8.1.2, 3.8.1.3). Catalysed by 2-haloacid dehalogenase: B1812_03735; haloacetate dehalogenase: B1812_14610.
* 2-Chloroethanol <=> Chloroacetaldehyde. 2-Chloroethanol + 2 Ferricytochrome cL <=> Chloroacetaldehyde + 2 Ferrocytochrome cL + 2 H+ (R09128, EC 1.1.2.7). Catalysed by methanol dehydrogenase (cytochrome c) subunit 1: B1812_04775.
* trans-3-Chloro-2-propene-1-ol <=> trans-3-Chloroallyl aldehyde. trans-3-Chloro-2-propene-1-ol + NAD+ <=> trans-3-Chloroallyl aldehyde + NADH + H+ (R05233, EC 1.1.1.1). Catalysed by alcohol dehydrogenase, propanol-preferring: B1812_18345.
* trans-3-Chloroallyl aldehyde <=> trans-3-Chloroacrylic acid. trans-3-Chloroallyl aldehyde + H2O <=> trans-3-Chloroacrylic acid + 2 H+ (R05237, EC 1.2.1.3). Catalysed by aldehyde dehydrogenase (NAD+): B1812_01610.
* cis-3-Chloro-2-propene-1-ol <=> cis-3-Chloroallyl aldehyde. cis-3-Chloro-2-propene-1-ol + NAD+ <=> cis-3-Chloroallyl aldehyde + NADH + H+ (R05234, EC 1.1.1.1). Catalysed by alcohol dehydrogenase, propanol-preferring: B1812_18345.
* cis-3-Chloroallyl aldehyde <=> cis-3-Chloroacrylic acid. cis-3-Chloroallyl aldehyde + H2O <=> cis-3-Chloroacrylic acid + 2 H+ (R05238, EC 1.2.1.3). Catalysed by aldehyde dehydrogenase (NAD+): B1812_01610.
* Lactoyl-CoA <=> (S)-Lactate. Lactoyl-CoA + Acetate <=> (S)-Lactate + Acetyl-CoA (R05508, EC 2.8.3.1). Catalysed by propionate CoA-transferase: B1812_05755.
* cis-2-Chloro-4-carboxymethylenebut-2-en-1,4-olide <=> 2-Chloromaleylacetate. cis-2-Chloro-4-carboxymethylenebut-2-en-1,4-olide + H2O <=> 2-Chloromaleylacetate (R05511, EC 3.1.1.45). Catalysed by carboxymethylenebutenolidase: B1812_10340.
* trans-4-Carboxymethylenebut-2-en-4-olide <=> 2-Maleylacetate. trans-4-Carboxymethylenebut-2-en-4-olide + H2O <=> 2-Maleylacetate (R06838, EC 3.1.1.45). Catalysed by carboxymethylenebutenolidase: B1812_10340.
* N-Cyclohexylformamide <=> Cyclohexyl isocyanide. N-Cyclohexylformamide <=> Cyclohexyl isocyanide + H2O (R05771, EC 4.2.1.103). Catalysed by cyclohexyl-isocyanide hydratase: B1812_17210, B1812_17725.
* 2,5-Dichloro-carboxymethylenebut-2-en-4-olide <=> 2,5-Dichloro-4-oxohex-2-enedioate. 2,5-Dichloro-carboxymethylenebut-2-en-4-olide + H2O <=> 2,5-Dichloro-4-oxohex-2-enedioate (R06835, EC 3.1.1.45). Catalysed by carboxymethylenebutenolidase: B1812_10340.
* 1-Hydroxymethylnaphthalene <=> 1-Naphthaldehyde. 1-Hydroxymethylnaphthalene + NAD+ <=> 1-Naphthaldehyde + NADH + H+ (R06917, EC 1.1.1.1). Catalysed by alcohol dehydrogenase, propanol-preferring: B1812_18345.
* (2-Naphthyl)methanol <=> 2-Naphthaldehyde. (2-Naphthyl)methanol + NAD+ <=> 2-Naphthaldehyde + NADH + H+ (R06927, EC 1.1.1.1). Catalysed by alcohol dehydrogenase, propanol-preferring: B1812_18345.
* 2-Phenylacetamide <=> Phenylacetic acid. 2-Phenylacetamide + H2O <=> Phenylacetic acid + Ammonia (R02540, EC 3.5.1.4). Catalysed by amidase: B1812_17615.
* 3-Hydroxy-5-oxohexanoate <=> 3-Hydroxy-5-oxohexanoyl-CoA. 3-Hydroxy-5-oxohexanoate + Acetyl-CoA <=> 3-Hydroxy-5-oxohexanoyl-CoA + Acetate (R07832, EC 2.8.3.8). Catalysed by acetate CoA/acetoacetate CoA-transferase alpha subunit: B1812_03950; acetate CoA/acetoacetate CoA-transferase beta subunit: B1812_03955.
* Benzamide <=> Benzoate. Benzamide + H2O <=> Benzoate + Ammonia (R05590, EC 3.5.1.4). Catalysed by amidase: B1812_17615.
* 2,4-Diamino-6-nitrotoluene <=> 2,4-Diamino-6-hydroxylaminotoluene (R08034, EC 1.12.99.6). Catalysed by hydrogenase large subunit: B1812_08935, B1812_13110; hydrogenase small subunit: B1812_08930, B1812_13115; uptake hydrogenase small subunit: B1812_13125; uptake hydrogenase large subunit: B1812_13060, B1812_13120.
* Links (R)-(+)-Citronellal and Citronellate. (R)-(+)-Citronellal + NAD+ + H2O <=> Citronellate + NADH + H+ (R08087, EC 1.2.1.-). Catalysed by citronellol/citronellal dehydrogenase: B1812_12005.
* Links (S)-(-)-Citronellal and Citronellate. (S)-(-)-Citronellal + NAD+ + H2O <=> Citronellate + NADH + H+ (R08096, EC 1.2.1.-). Catalysed by citronellol/citronellal dehydrogenase: B1812_12005.
* 5-Fluoromuconolactone <=> 2-Maleylacetate. 5-Fluoromuconolactone + H2O <=> 2-Maleylacetate + Hydrofluoric acid (R08120, EC 3.1.1.45). Catalysed by carboxymethylenebutenolidase: B1812_10340.
* 4-Fluoromuconolactone <=> 2-Maleylacetate. 4-Fluoromuconolactone + H2O <=> 2-Maleylacetate + Hydrofluoric acid (R08121, EC 3.1.1.45). Catalysed by carboxymethylenebutenolidase: B1812_10340.
* Ethanol <=> Acetaldehyde. Ethanol + 2 Ferricytochrome cL <=> Acetaldehyde + 2 Ferrocytochrome cL + 2 H+ (R09127, EC 1.1.2.7). Catalysed by methanol dehydrogenase (cytochrome c) subunit 1: B1812_04775.
* 2,3,5-Trichlorodienelactone <=> 2,3,5-Trichloromaleylacetate. 2,3,5-Trichlorodienelactone + H2O <=> 2,3,5-Trichloromaleylacetate (R09136, EC 3.1.1.45). Catalysed by carboxymethylenebutenolidase: B1812_10340.
* 3-Chloro-2-methyldienelactone <=> 3-Chloro-2-methylmaleylacetate. 3-Chloro-2-methyldienelactone + H2O <=> 3-Chloro-2-methylmaleylacetate (R09220, EC 3.1.1.45). Catalysed by carboxymethylenebutenolidase: B1812_10340.
* 2-Chloro-5-methyl-cis-dienelactone <=> 2-Chloro-5-methylmaleylacetate. 2-Chloro-5-methyl-cis-dienelactone + H2O <=> 2-Chloro-5-methylmaleylacetate (R09222, EC 3.1.1.45). Catalysed by carboxymethylenebutenolidase: B1812_10340.
* Methanesulfonic acid <=> Sulfite. Methanesulfonic acid + NADH + H+ + Oxygen <=> Formaldehyde + NAD+ + Sulfite + H2O (R09513, EC 1.14.13.111). Catalysed by toluene monooxygenase system ferredoxin subunit: B1812_07855.
* Links beta-Citronellol and (R)-(+)-Citronellal. beta-Citronellol + NAD+ <=> (R)-(+)-Citronellal + NADH + H+ (R10125, EC 1.1.1.-). Catalysed by citronellol/citronellal dehydrogenase: B1812_12005.
* Links (-)-Citronellol and (S)-(-)-Citronellal. (-)-Citronellol + NAD+ <=> (S)-(-)-Citronellal + NADH + H+ (R10126, EC 1.1.1.-). Catalysed by citronellol/citronellal dehydrogenase: B1812_12005.
* Methanesulfonic acid <=> Sulfite. Methanesulfonic acid + Reduced FMN + Oxygen <=> FMN + Sulfite + H2O + Formaldehyde (R10206, EC 1.14.14.34, 1.14.14.5). Catalysed by FMN reductase: B1812_04410; alkanesulfonate monooxygenase: B1812_04425.

Other genes on the map:
* B1812_07990: ferredoxin [K04755]
* B1812_10000: ferredoxin [K04755]
* B1812_15995: ferredoxin [K04755]
* B1812_21155: ferredoxin [K04755]
* B1812_04780: methanol oxidation system protein MoxJ [K16254]
* B1812_04785: cytochrome c(L), periplasmic [K16255]
* B1812_04805: hypothetical protein [K16256]
* B1812_04810: VWA domain-containing protein [K16257]
* B1812_04815: MxaK protein [K16258]
* B1812_04820: hypothetical protein [K16259]
* B1812_04825: MxaD protein [K16260]
* B1812_04435: dimethyl sulfone monooxygenase SfnG [K17228; EC 1.14.14.35]

Modules complete in this genome:
* Formaldehyde assimilation, serine pathway (M00346)
* Pentose phosphate pathway (Pentose phosphate cycle) (M00004)
* Pentose phosphate pathway, oxidative phase, glucose-6P => ribulose-5P (M00006)
* Pentose phosphate pathway, non-oxidative phase, fructose-6P => ribose-5P (M00007)
* Assimilatory nitrate reduction, nitrate => ammonia (M00531)
* Phosphate acetyltransferase-acetate kinase pathway, acetyl-CoA => acetate (M00579)
* Methane oxidation, methanotroph, methane => formaldehyde (M00174)
* CAM (Crassulacean acid metabolism), dark (M00168)
* CAM (Crassulacean acid metabolism), light (M00169)
* Nitrogen fixation, nitrogen => ammonia (M00175)

Related pathways:
* Glycolysis / Gluconeogenesis; Citrate cycle (TCA cycle); Pentose phosphate pathway; Fructose and mannose metabolism; Ascorbate and aldarate metabolism; Purine metabolism; Glycine, serine and threonine metabolism; Lysine biosynthesis; Lysine degradation; Tyrosine metabolism; Phenylalanine metabolism; Chlorocyclohexane and chlorobenzene degradation; Benzoate degradation; Fluorobenzoate degradation; Inositol phosphate metabolism; Pyruvate metabolism; Toluene degradation; Chloroalkane and chloroalkene degradation; Naphthalene degradation; Aminobenzoate degradation; Glyoxylate and dicarboxylate metabolism; Styrene degradation; Methane metabolism; Carbon fixation by Calvin cycle; Other carbon fixation pathways; Vitamin B6 metabolism; Nicotinate and nicotinamide metabolism; Limonene degradation; Pinene, camphor and geraniol degradation; Nitrogen metabolism; Sulfur metabolism; Caprolactam degradation
